Chlorocyclohexane and chlorobenzene degradation in Mobiluncus curtisii ATCC 43063
Subsystem of 548479.6 (emmamglass/ProbioticsAndWomensHealth), a genome-scale metabolic model of Mobiluncus curtisii ATCC 43063. It holds 4 reactions and 1 gene.
The model file names no subsystems; reactions are grouped by the subsystem or pathway that their identifiers have in BiGG, VMH, KEGG or MetaCyc, so a group may be only a fragment of its pathway.
Identifiers like dia:Dtpsy_1592 are KEGG genes, often of other species, which seem to stand in for this genome's matching genes.

- 1,3,4,6-Tetrachloro-1,4-cyclohexadiene + H2O ⇌ H+ + Cl- + 2,4,5-Trichloro-2,5-cyclohexadiene-1-ol in the cytosol. 1,3,4,6-Tetrachloro-1,4-cyclohexadiene chlorohydrolase (EC 3.8.1.5), encoded by dia:Dtpsy_1592.
- 2,4,5-Trichloro-2,5-cyclohexadiene-1-ol + H2O ⇌ Cl- + 2,5-Dichloro-2,5-cyclohexadiene-1,4-diol + H+ in the cytosol. LINB2-RXN (EC 3.8.1.5), encoded by dia:Dtpsy_1592.
- beta-BHC + H2O ⇌ beta-2,3,4,5,6-Pentachlorocyclohexanol + H+ + Cl- in the cytosol. beta-hexachlorocyclohexane halidohydrolase (EC 3.8.1.5), encoded by dia:Dtpsy_1592.
- H2O + beta-2,3,4,5,6-Pentachlorocyclohexanol ⇌ beta-2,3,5,6-Tetrachloro-1,4-cyclohexanediol + H+ + Cl- in the cytosol. beta-2,3,4,5,6-Pentachlorocyclohexanol halidohydrolase (EC 3.8.1.5), encoded by dia:Dtpsy_1592.